One subsystem of 102611.3 (emmamglass/Bacterial_Pathogens_GENRE_Database), a genome-scale metabolic model of Helicobacter pylori J166: 17 reactions and 17 genes.
The model file names no subsystems; reactions are grouped by the subsystem or pathway that their identifiers have in BiGG, VMH, KEGG or MetaCyc, so a group may be only a fragment of its pathway.
Identifiers like mamo:A6B35_32655 are KEGG genes, often of other species, which seem to stand in for this genome's matching genes.

- Creatine + H2O => Urea + Sarcosine in the cytosol. Creatine amidinohydrolase (EC 3.5.3.3), encoded by mamo:A6B35_32655 or djj:COP05_06865.
- L-Homoserine + NAD <=> L-Aspartate4-semialdehyde + NADH + H+ in the cytosol. Homoserine Dehydrogenase (EC 1.1.1.3), encoded by hph:HPLT_04160.
- NADP + L-Homoserine <=> NADPH + H+ + L-Aspartate4-semialdehyde in the cytosol. Homoserine Dehydrogenase (EC 1.1.1.3), encoded by hph:HPLT_04160.
- 4-Phospho-L-aspartate + NADPH + H+ <=> NADP + Phosphate + L-Aspartate4-semialdehyde in the cytosol. Aspartate-Semialdehyde Dehydrogenase (EC 1.2.1.11), encoded by hpl:HPB8_302 or kci:CKCE_0405.
- Glycerate + NAD <=> Hydroxypyruvate + NADH + H+ in the cytosol. D-Glycerate Dehydrogenase (EC 1.1.1.26, 1.1.1.29, 1.1.1.81), encoded by hpe:HPELS_00500.
- Glyoxalate + L-Serine <=> Glycine + Hydroxypyruvate in the cytosol. Serine--Glyoxylate Aminotransferase (EC 2.6.1.45), encoded by psyc:DABAL43B_1131.
- L-Serine + Tetrahydrofolate <=> H2O + Glycine + 5-10-Methylenetetrahydrofolate in the cytosol. 5,10-Methylenetetrahydrofolate:glycine hydroxymethyltransferase (EC 2.1.2.1), encoded by hpg:HPG27_169.
- L-Glutamate + Glyoxalate <=> 2-Oxoglutarate + Glycine in the cytosol. Glycine Transaminase (EC 2.6.1.4, 2.6.1.44), encoded by psyc:DABAL43B_1131.
- Pyruvate + L-Serine <=> L-Alanine + Hydroxypyruvate in the cytosol. Serine--Pyruvate Aminotransferase (EC 2.6.1.51), encoded by psyc:DABAL43B_1131.
- phosphoserine + H2O => Phosphate + L-Serine in the cytosol. L-O-Phosphoserine phosphohydrolase (EC 3.1.3.3), encoded by hpi:hp908_0665.
- L-Serine + Indoleglycerol phosphate <=> H2O + L-Tryptophan + Glyceraldehyde3-phosphate in the cytosol. Tryptophan Synthase (EC 4.2.1.20), encoded by hpl:HPB8_202 or hpj:jhp_1198.
- L-Serine + CDP-diacylglycerol <=> ps_BS + CMP + H+ in the cytosol. Cdp-Diacylglycerol:L-Serine 3-Phosphatidyltransferase (EC 2.7.8.8), encoded by heb:U063_1276.
- L-Serine => NH3 + Pyruvate in the cytosol. L-Serine Ammonia-Lyase (EC 4.2.1.13, 4.3.1.17, 4.3.1.19), encoded by hpl:HPB8_1434.
- 3-Phosphoglycerate + NAD <=> 3-Phosphonooxypyruvate + NADH + H+ in the cytosol. Phosphoglycerate Dehydrogenase (EC 1.1.1.95), encoded by hpl:HPB8_448.
- ATP + L-Aspartate <=> ADP + 4-Phospho-L-aspartate in the cytosol. Aspartate Kinase (EC 2.7.2.4), encoded by hpj:jhp_1150.
- ATP + L-Homoserine => ADP + H+ + O-Phospho-L-homoserine in the cytosol. ATP:L-homoserine O-phosphotransferase (EC 2.7.1.39), encoded by hpj:jhp_0375.
- O-Phospho-L-homoserine + H2O => Phosphate + L-Threonine in the cytosol. O-Phospho-L-homoserine phospho-lyase (adding water) (EC 4.2.3.1, 4.2.99.2), encoded by heg:HPGAM_00530.

Subsystem: Glycine, serine and threonine metabolism